Glutamate metabolism in Escherichia coli 95 0083
Subsystem of AGORA2 Escherichia coli 95 0083, a genome-scale metabolic model of Escherichia coli 95 0083, version 2.01. It holds 12 reactions and 21 genes.

1. D-Glutamate hydro-lyase (cyclizing) (GLUHL)
   D-Glutamate <-> 5-Oxo-D-proline + H2O  (cytosol)
   Genes: EC950083_RS09220

2. glutamate racemase (GLUR), EC 5.1.1.3
   D-Glutamate <-> L-glutamate  (cytosol)
   Genes: 1051346.3.4696.peg

3. 4-aminobutyrate transaminase (ABTAr), EC 2.6.1.19
   4-Aminobutanoate + 2-Oxoglutarate <-> L-glutamate + Succinic semialdehyde  (cytosol)
   Genes: EC950083_RS15595 or EC950083_RS08920

4. L-Alanine Transaminase (ALATA_L), EC 2.6.1.2
   2-Oxoglutarate + L-alanine <-> L-glutamate + Pyruvate  (cytosol)
   Genes: 1051346.3.2869.peg

5. ATP:L-glutamate 1-phosphotransferase (G1PT)
   ATP + L-glutamate + H+ <-> ADP + L-Glutamyl 1-phosphate  (cytosol)
   Genes: EC950083_RS07630 or WP_001301560.1

6. Glutamine Synthetase (GLNS), EC 6.3.1.2
   ATP + L-glutamate + Ammonium -> ADP + L-glutamine + H+ + phosphate  (cytosol)
   Genes: 1051346.3.4583_18.peg

7. glutaminase (GLUN), EC 1.4.1.13, 1.4.7.1, 3.5.1.2, 3.5.1.38, 4.3.3.6, 6.3.4.2, 6.3.5.2, 6.3.5.4, 6.3.5.5
   L-glutamine + H2O -> L-glutamate + Ammonium  (cytosol)
   Genes: 1051346.3.1954.peg or 1051346.3.567.peg

8. Glutamate Decarboxylase (GLUDC), EC 4.1.1.15
   L-glutamate + H+ -> 4-Aminobutanoate + CO2  (cytosol)
   Genes: (EC950083_RS04815 or EC950083_RS0124760) or (WP_050557785.1 or WP_000978640.1)

9. L-Glutamate:NADP+ oxidoreductase (transaminating) (GLUOX), EC 1.4.1.13
   2 L-glutamate + NADP+ <-> 2-Oxoglutarate + L-glutamine + H+ + NADPH  (cytosol)
   Genes: (EC950083_RS09165 or EC950083_RS06195) and EC950083_RS06200

10. glutamate synthase (NADH2) (GLUSx), EC 1.4.1.13
   2-Oxoglutarate + L-glutamine + H+ + NADH -> 2 L-glutamate + NAD+  (cytosol)
   Genes: 1051346.3.3545_2.peg or 1051346.3.3892_1.peg or 1051346.3.3893_2.peg

11. 1-pyrroline-5-carboxylate dehydrogenase (P5CD), EC 1.5.1.12
   1-Pyrroline-5-carboxylate + 2 H2O + NAD+ -> L-glutamate + H+ + NADH  (cytosol)
   Genes: EC950083_RS17810

12. 1-pyrroline-5-carboxylate dehydrogenase (PUTA3), EC 1.5.1.12
   L-Glutamate 5-semialdehyde + H2O + NAD+ -> L-glutamate + 2 H+ + NADH  (cytosol)
   Genes: EC950083_RS17810